Path2Models BMID000000141754: Taurine and hypotaurine metabolism
Organism: Aliivibrio salmonicida (strain LFI1238)
6 reactions and 11 genes.
The model assigns no subsystems; reactions are grouped by the KEGG pathway of their KEGG reaction, so a group may be only a fragment of its pathway. Arrows are two-way because the pipeline did not curate directions.

1. L-Alanine:NAD+ oxidoreductase (deaminating) (MNXR621_i), EC 1.4.1.1
   H2O + L-alanine zwitterion + NAD(+) <=> H(+) + NADH(2-) + NH4(+) + pyruvate  (intracellular)
   Genes: VSAL_I1839 or VSAL_I0445 or VSAL_I1097

2. L-glutamate:NAD+ oxidoreductase (deaminating) (MNXR32818_i), EC 1.4.1.2, 1.4.1.3, 1.4.1.4
   H2O + NAD(+) + L-glutamate <=> H(+) + NADH(2-) + NH4(+) + 2-oxoglutarate  (intracellular)
   Genes: VSAL_I2562 or VSAL_I2563 or VSAL_II0789

3. acetyl-CoA:phosphate acetyltransferase (MNXR4502_i), EC 2.3.1.8
   CoA + acetyl phosphate(2-) <=> acetyl-CoA(4-) + phosphate  (intracellular)
   Genes: VSAL_I2113

4. 3-Sulfo-L-alanine carboxy-lyase (taurine-forming) (MNXR3211_i), EC 4.1.1.-, 4.1.1.15, 4.1.1.29
   H(+) + L-cysteate(1-) <=> CO(2) + taurine  (intracellular)
   Genes: VSAL_I1197 or VSAL_I2032

5. 3-Sulfino-L-alanine carboxy-lyase (MNXR215_i), EC 4.1.1.15, 4.1.1.29
   H(+) + 3-sulfino-L-alanine <=> CO(2) + hypotaurine zwitterion  (intracellular)
   Genes: VSAL_I1197 or VSAL_I2032

6. ATP:acetate phosphotransferase (MNXR390_i), EC 2.7.2.1, 2.7.2.15
   acetyl phosphate(2-) + ADP <=> acetate + ATP  (intracellular)
   Genes: VSAL_I2112 or VSAL_II0923